Dioxin degradation in Escherichia coli (strain K12 / W3110 / ATCC 27325 / DSM 5911)
Subsystem of Path2Models BMID000000140427, a genome-scale metabolic model of Escherichia coli (strain K12 / W3110 / ATCC 27325 / DSM 5911). It holds 8 reactions and 8 genes.
The model assigns no subsystems; reactions are grouped by the KEGG pathway of their KEGG reaction, so a group may be only a fragment of its pathway. Arrows are two-way because the pipeline did not curate directions.

- H2O + 2-Hydroxy-2,4-pentadienoate ⇌ 4-hydroxy-2-oxopentanoate in the intracellular. R02601 (EC 4.2.1.-, 4.2.1.80), encoded by Y75_p0339. KEGG R02601.
- pyruvate + acetaldehyde ⇌ 4-hydroxy-2-oxopentanoate in the intracellular. 4-hydroxy-2-oxopentanoate pyruvate-lyase (acetaldehyde-forming) (EC 4.1.3.39), encoded by Y75_p0341. KEGG R00750.
- H(+) + NADH(2-) + acetyl-CoA(4-) ⇌ CoA + acetaldehyde + NAD(+) in the intracellular. acetaldehyde:NAD+ oxidoreductase (CoA-acetylating) (EC 1.2.1.10), encoded by Y75_p0340 or Y75_p1213 or Y75_p2407. KEGG R00228.
- H(+) + NADH(2-) + biphenyl + dioxygen ⇌ (1S,2R)-3-phenylcyclohexa-3,5-diene-1,2-diol + NAD(+) in the intracellular. biphenyl,NADH2:oxygen oxidoreductase (2,3-hydroxylating) (EC 1.14.12.18), encoded by Y75_p2493 or Y75_p2495. KEGG R05263.
- H(+) + biphenyl + dioxygen + NADPH ⇌ (1S,2R)-3-phenylcyclohexa-3,5-diene-1,2-diol + NADP(+) in the intracellular. biphenyl,NADH:oxygen oxidoreductase (2,3-hydroxylating) (EC 1.14.12.18), encoded by Y75_p2493 or Y75_p2495. KEGG R05264.
- H(+) + dioxygen + NADPH + 4-chlorobiphenyl ⇌ NADP(+) + (1S,2R)-3-(4-chlorophenyl)cyclohexa-3,5-diene-1,2-diol in the intracellular. R05262 (EC 1.14.12.18), encoded by Y75_p2493 or Y75_p2495. KEGG R05262.
- H(+) + NADH(2-) + dioxygen + 4-chlorobiphenyl ⇌ (1S,2R)-3-(4-chlorophenyl)cyclohexa-3,5-diene-1,2-diol + NAD(+) in the intracellular. biphenyl,NADH:oxygen oxidoreductase (2,3-hydroxylating) (EC 1.14.12.18), encoded by Y75_p2493 or Y75_p2495. KEGG R05261.
- (3E)-2-oxohex-3-enedioate ⇌ (3E)-2-oxohex-3-enedioate in the intracellular. R03966 (EC 5.3.2.-, 5.3.2.6), encoded by Y75_p1437. KEGG R03966.